One subsystem of KBase model GCF_000010145.1, a genome-scale metabolic model of Limosilactobacillus fermentum IFO 3956: 10 reactions and 13 genes.
The model file names no subsystems; reactions are grouped by the subsystem or pathway that their identifiers have in BiGG, VMH, KEGG or MetaCyc, so a group may be only a fragment of its pathway.

reaction | equation | compartment | EC | gene rule | PMID
5-Amino-2-oxopentanoate:2-oxoglutarate aminotransferase | 2-Oxoglutarate + L-histidinol-phosphate <-> L-Glutamate + imidazole acetol-phosphate | cytosol | 2.6.1.9 | LAF_RS04495 | -
1-(5-phospho-D-ribosyl)-ATP:diphosphate phospho-alpha-D-ribosyl-transferase | ATP + PRPP -> PPi + H+ + Phosphoribosyl-ATP | cytosol | 2.4.2.17 | LAF_RS04455 or LAF_RS04450 | -
Phosphoribosyl-ATP pyrophosphohydrolase | H2O + Phosphoribosyl-ATP -> PPi + 2 H+ + Phosphoribosyl-AMP | cytosol | 3.6.1.31 | LAF_RS04490 and LAF_RS04485 | -
1-(5-phospho-D-ribosyl)-AMP 1,6-hydrolase | H2O + Phosphoribosyl-AMP <-> phosphoribosylformiminoaicar-phosphate | cytosol | 3.5.4.19 | LAF_RS04490 and LAF_RS04485 | -
N-(5'-Phospho-D-ribosylformimino)-5-amino-1- (5''-phospho-D-ribosyl)-4-imidazolecarboxamide ketol-isomerase | H+ + phosphoribosylformiminoaicar-phosphate <-> phosphoribulosylformimino-AICAR-phosphate | cytosol | 5.3.1.16 | LAF_RS04475 | -
Imidazole-glycerol-3-phosphate synthase | L-Glutamine + phosphoribulosylformimino-AICAR-phosphate -> L-Glutamate + 2 H+ + D-erythro-imidazol-glycerol-phosphate + AICAR | cytosol | 2.4.2.-, 4.1.3.-, 4.3.2.10 | LAF_RS04440 and LAF_RS04435 and LAF_RS04470 and LAF_RS04480 | -
D-erythro-1-(Imidazol-4-yl)glycerol 3-phosphate hydro-lyase | D-erythro-imidazol-glycerol-phosphate -> H2O + imidazole acetol-phosphate | cytosol | 4.2.1.19 | LAF_RS04465 | -
L-Histidinol-phosphate phosphohydrolase | H2O + L-histidinol-phosphate -> Phosphate + L-Histidinol | cytosol | 3.1.3.15 | LAF_RS04445 | -
L-Histidinol:NAD+ oxidoreductase | NAD + L-Histidinol <-> NADH + H+ + L-Histidinal | cytosol | 1.1.1.23 | LAF_RS04460 | -
L-Histidinal:NAD+ oxidoreductase | H2O + NAD + L-Histidinal -> NADH + 2 H+ + L-Histidine | cytosol | 1.1.1.23 | LAF_RS04460 | -

Subsystem: Histidine metabolism